Peptide metabolism in Bacteroides stercoris ATCC 43183
Subsystem of AGORA 1.03 Bacteroides stercoris ATCC 43183, a genome-scale metabolic model of Bacteroides stercoris ATCC 43183. It holds 18 reactions and 4 genes.

- L-alanyl-L-aspartate + H2O <-> L-alanine + L-aspartate(1-) in the cytosol. Hydrolysis of L-alanyl-L-aspartate, encoded by 449673.7.peg.1026 or 449673.7.peg.1478 or 449673.7.peg.2407 or 449673.7.peg.2952.
- L-alanyl-L-glutamine + H2O <-> L-alanine + L-glutamine in the cytosol. Hydrolysis of L-alanyl-L-glutamine, encoded by 449673.7.peg.1026 or 449673.7.peg.1478 or 449673.7.peg.2407 or 449673.7.peg.2952.
- L-alanyl-L-glutamate + H2O <-> L-alanine + L-glutamate(1-) in the cytosol. Hydrolysis of L-alanyl-L-glutamate, encoded by 449673.7.peg.1026 or 449673.7.peg.1478 or 449673.7.peg.2407 or 449673.7.peg.2952.
- L-alanylglycine + H2O <-> L-alanine + Glycine in the cytosol. Hydrolysis of L-alanylglycine, encoded by 449673.7.peg.1026 or 449673.7.peg.1478 or 449673.7.peg.2407 or 449673.7.peg.2952.
- L-alanyl-L-histidine + H2O <-> L-alanine + L-histidine in the cytosol. Hydrolysis of L-alanyl-L-histidine, encoded by 449673.7.peg.1026 or 449673.7.peg.1478 or 449673.7.peg.2407 or 449673.7.peg.2952.
- L-alanyl-L-leucine + H2O <-> L-alanine + L-leucine in the cytosol. Hydrolysis of L-alanyl-L-leucine, encoded by 449673.7.peg.1026 or 449673.7.peg.1478 or 449673.7.peg.2407 or 449673.7.peg.2952.
- L-alanyl-L-threonine + H2O <-> L-alanine + L-threonine in the cytosol. Hydrolysis of L-alanyl-L-threonine, encoded by 449673.7.peg.1026 or 449673.7.peg.1478 or 449673.7.peg.2407 or 449673.7.peg.2952.
- H2O + L-methionyl-L-alanine <-> L-alanine + L-methionine in the cytosol. Hydrolysis of L-methionyl-L-alanine, encoded by 449673.7.peg.1026 or 449673.7.peg.1478 or 449673.7.peg.2407 or 449673.7.peg.2952.
- Glycyl-L-methionine + H2O <-> Glycine + L-methionine in the cytosol. Hydrolysis of Glycyl-L-methionine, encoded by 449673.7.peg.1026 or 449673.7.peg.1478 or 449673.7.peg.2407 or 449673.7.peg.2952.
- Glycyl-L-asparagine + H2O <-> L-asparagine + Glycine in the cytosol. Hydrolysis of Glycyl-L-asparagine, encoded by 449673.7.peg.1026 or 449673.7.peg.1478 or 449673.7.peg.2407 or 449673.7.peg.2952.
- Glycyl-L-aspartate + H2O <-> L-aspartate(1-) + Glycine in the cytosol. Hydrolysis of Glycyl-L-aspartate, encoded by 449673.7.peg.1026 or 449673.7.peg.1478 or 449673.7.peg.2407 or 449673.7.peg.2952.
- Glycyl-L-glutamine + H2O <-> L-glutamine + Glycine in the cytosol. Hydrolysis of Glycyl-L-glutamine, encoded by 449673.7.peg.1026 or 449673.7.peg.1478 or 449673.7.peg.2407 or 449673.7.peg.2952.
- Glycyl-L-glutamate + H2O <-> L-glutamate(1-) + Glycine in the cytosol. Hydrolysis of Glycyl-L-glutamate, encoded by 449673.7.peg.1026 or 449673.7.peg.1478 or 449673.7.peg.2407 or 449673.7.peg.2952.
- Glycylleucine + H2O <-> Glycine + L-leucine in the cytosol. Hydrolysis of Glycylleucine (EC 3.4.11.2), encoded by 449673.7.peg.1026 or 449673.7.peg.1478 or 449673.7.peg.2407 or 449673.7.peg.2952.
- Glycylphenylalanine + H2O <-> Glycine + L-phenylalanine in the cytosol. Hydrolysis of Glycylphenylalanine (EC 3.4.11.2, 3.4.13), encoded by 449673.7.peg.1026 or 449673.7.peg.1478 or 449673.7.peg.2407 or 449673.7.peg.2952.
- Glycylproline + H2O <-> Glycine + L-proline in the cytosol. Hydrolysis of Prolylglycine (EC 3.4.13.18), encoded by 449673.7.peg.1026 or 449673.7.peg.1478 or 449673.7.peg.2407 or 449673.7.peg.2952.
- Glycyl-L-tyrosine + H2O <-> Glycine + L-tyrosine in the cytosol. Hydrolysis of Glycyl-L-tyrosine, encoded by 449673.7.peg.1026 or 449673.7.peg.1478 or 449673.7.peg.2407 or 449673.7.peg.2952.
- Gly-Cys + H2O -> L-cysteine + Glycine in the cytosol. Gly-Cys aminopeptidase, encoded by 449673.7.peg.1026 or 449673.7.peg.1478 or 449673.7.peg.2407 or 449673.7.peg.2952.